One subsystem of Roseibacterium-elongatum (paromita98/RECONSTRUCTION-OF-GENOME-SCALE-METABOLIC-MODEL), a genome-scale metabolic model of Roseicyclus elongatus: 8 reactions and 4 genes.

reaction | equation | compartment | EC | gene rule | PMID
cytochrome oxidase bd (ubiquinol-8: 2 protons) (periplasm) | 2 H+ [cytosol] + 0.5 O2 [cytosol] + Ubiquinol-8 [cytosol] -> H2O [cytosol] + 2 H+ [extracellular space] + Ubiquinone-8 [cytosol] | several | 7.1.1.7, 1.10.3.14 | NZ_CP004372_1_27822_29327 and NZ_CP004372_1_29463_30608 | -
ubiquinol oxidase | 4 H+ [cytosol] + O2 [cytosol] + 2 Ubiquinol-8 [cytosol] -> 2 H2O [cytosol] + 4 H+ [extracellular space] + 2 Ubiquinone-8 [cytosol] | several | 7.1.1.7, 1.10.3.14 | NZ_CP004372_1_27822_29327 and NZ_CP004372_1_29463_30608 | -
fumarate reductase | Fumarate + Menaquinol 8 -> Succinate + Menaquinone 8 | cytosol | 1.3.5.1 | NZ_CP004372_1_1661608_1660919 | -
fumarate reductase complex (i.e. FRD, involved in anaerobic respiration, repressed in aerobic respiration) | Succinate + Ubiquinone-8 -> Fumarate + Ubiquinol-8 | cytosol | 1.3.5.1 | NZ_CP004372_1_1661608_1660919 or NZ_CP004372_1_1663525_1661729 | -
fumarate reductase | Fumarate + 2-Demethylmenaquinol 8 -> Succinate + 2-Demethylmenaquinone 8 | cytosol | 1.3.5.1 | NZ_CP004372_1_1661608_1660919 | -
Succinic dehydrogenase | Succinate + Ubiquinone-6 -> Fumarate + Ubiquinol-6 | cytosol | 1.3.5.1 | NZ_CP004372_1_1661608_1660919 or NZ_CP004372_1_1663525_1661729 | -
succinate dehydrogenase (menaquinol 7:0 proton) | Fumarate [cytosol] + mql7 [extracellular space] <-> Succinate [cytosol] + Menaquinone 7 [extracellular space] | several | 1.3.5.1 | NZ_CP004372_1_1661608_1660919 | -
succinate dehydrogenase (methylmenaquinol 7: 0proton) | Fumarate [cytosol] + methymenaquinol 7 [extracellular space] -> Succinate [cytosol] + methylmenaquinone 7 [extracellular space] | several | 1.3.5.1 | NZ_CP004372_1_1661608_1660919 | -

Genes: NZ_CP004372_1_27822_29327, NZ_CP004372_1_29463_30608, NZ_CP004372_1_1661608_1660919, NZ_CP004372_1_1663525_1661729

Subsystem: succinate to cytochrome bd oxidase electron transfer